One subsystem of Lactobacillus rossiae DSM 15814 (Tjmoutinho/Lactobacillus), a genome-scale metabolic model of Furfurilactobacillus rossiae DSM 15814: 4 reactions and 3 genes.
The model file names no subsystems; reactions are grouped by the subsystem or pathway that their identifiers have in BiGG, VMH, KEGG or MetaCyc, so a group may be only a fragment of its pathway.

- NAD + BDOH ⇌ NADH + H+ + ACTN in the cytosol. (R,R)-Butane-2,3-diol:NAD+ oxidoreductase (EC 1.1.1.4), encoded by 1114972_._5_._peg_._2175.
- ACTN ⇌ (S)-Acetoin in the cytosol. (R)-Acetoin racemase (EC 5.1.2.4), encoded by 1114972_._5_._peg_._190.
- NAD + ACTN ⇌ NADH + H+ + DTYL in the cytosol. Acetoin:NAD+ oxidoreductase (EC 1.1.1.-, 1.1.1.304, 1.1.1.5), encoded by 1114972_._5_._peg_._2175.
- NADH + H+ + Butanal ⇌ NAD + n-Butanol in the cytosol. rxn02527 (EC 1.1.1.-), encoded by 1114972_._5_._peg_._2423.

Genes: 1114972_._5_._peg_._2175, 1114972_._5_._peg_._190, 1114972_._5_._peg_._2423

Subsystem: Butanoate metabolism